AGORA2 Edwardsiella tarda NBRC 105688: Tyrosine metabolism
Organism: Edwardsiella tarda NBRC 105688
14 reactions and 25 genes.

reaction | equation | compartment | EC | gene rule | PMID
34DHOXPEGOX: 3, 4-Dihydroxyphenylethyleneglycol:NAD+ Oxidoreductase | 3,4-Dihydroxymandelaldehyde + proton + Nicotinamide adenine dinucleotide - reduced ⇌ 3,4-Dihydroxyphenylethyleneglycol + Nicotinamide adenine dinucleotide | cytosol | 1.1.1.1 | WP_005283010.1 or ET1_RS01610 or ET1_RS07450 | -
DHPDO: 3,4-dihydroxyphenylacetate 2,3-dioxygenase | (3,4-dihydroxyphenyl)acetate + O2 → 5-Carboxymethyl-2-hydroxymuconate semialdehyde + proton | cytosol | 1.13.11.15 | (hpaD or ET1_RS03935) or (hpaD or ET1_RS03935) | -
4C2HM6SADH: 4 carboxy 2 hydroxymuconate 6 semialdehyde dehydrogenase | 5-Carboxymethyl-2-hydroxymuconate semialdehyde + Water + Nicotinamide adenine dinucleotide → 5-Carboxymethyl-2-hydroxymuconate + 2 proton + Nicotinamide adenine dinucleotide - reduced | cytosol | 1.1.1.312 | hpaE or ET1_RS03930 | -
5CM2HMUDI: 5 carboxymethyl 2 hydroxymuconate delta isomerase | 5-Carboxymethyl-2-hydroxymuconate ⇌ 5-Carboxy-2-oxohept-3-enedioate | cytosol | 5.3.3.10 | ET1_RS03940 | -
5C2O3EDDC: 5 carboxy 2 oxohept 3 enedioate decarboxylation | 5-Carboxy-2-oxohept-3-enedioate + proton → 2-Hydroxyhepta-2-4-dienedioate + Carbon dioxide | cytosol | 4.1.1.68 | ET1_RS03925 or ET1_RS03920 | -
HHDDI: 2-hydroxyhepta-2,4-diene-1,7-dioate isomerase | 2-Hydroxyhepta-2-4-dienedioate ⇌ 2-Oxohept-3-ene-1,7-dioate | cytosol | 4.1.1.68 | ET1_RS03920 or ET1_RS03925 | -
OHEDH: 2-oxo-hept-3-ene-1,7-dioate hydratase | 2-Oxohept-3-ene-1,7-dioate + Water → 2,4-Dihydroxyhept-2-enedioate | cytosol | 4.2.1.- | ET1_RS03955 or WP_005286761.1 | -
DHEDAA: 2,4-dihydroxyhept-2-ene-1,7-dioic acid aldolase | 2,4-Dihydroxyhept-2-enedioate → Pyruvate + Succinic semialdehyde | cytosol | 4.1.2.52 | WP_005286758.1 | -
MPTI: 3-Maleylpyruvate cis-trans-isomerase | Maleylpyruvate ⇌ 3-Fumarylpyruvate | cytosol | - | ppiD or WP_005290425.1 | -
PPND: prephenate dehydrogenase | Nicotinamide adenine dinucleotide + Prephenate → 3-(4-hydroxyphenyl)pyruvate + Carbon dioxide + Nicotinamide adenine dinucleotide - reduced | cytosol | 1.3.1.12 | ET1_RS12565 or priC | -
TYRTA: Tyrosine Transaminase | 2-Oxoglutarate + L-tyrosine ⇌ 3-(4-hydroxyphenyl)pyruvate + L-glutamate | cytosol | 2.6.1.1, 2.6.1.5, 2.6.1.57, 2.6.1.9 | (ET1_RS00480 or ET1_RS03285 or K8O98_RS08600) or ET1_RS11295 or (unknown gene and ET1_RS06315) | -
PPND2: PrephenateNADP+ oxidoreductase(decarboxylating) | Nicotinamide adenine dinucleotide phosphate + Prephenate → 3-(4-hydroxyphenyl)pyruvate + Carbon dioxide + Nicotinamide adenine dinucleotide phosphate - reduced | cytosol | 1.3.1.13 | ET1_RS12565 or priC | -
PTPT: ATP:[protein]-L-tyrosine O-phosphotransferase (receptor-type) | ATP + proton + Protein tyrosine ⇌ Protein Tyrosine Phosphate + ADP | cytosol | - | dpiB or WP_005295511.1 | -
RE2124C: Catechol O-Methyltransferase | S-Adenosyl-L-methionine + Tyramine → N-methyltyraminium + S-Adenosyl-L-homocysteine + proton | cytosol | 2.1.1.6 | ET1_RS03640 | -